# Cardiolipin Biosynthesis CL(16:1(9Z)/20:3(11Z,14Z,17Z)/18:0/20:4(5Z,8Z,11Z,14Z)) (SMP0285151)

Organism: Mus musculus
Category: Metabolite Pathway / Metabolic

## Summary
Cardiolipin (CL) is an important component of the inner mitochondrial membrane where it constitutes about 20% of the total lipid composition. It is essential for the optimal function of numerous enzymes that are involved in mitochondrial energy metabolism (Wikipedia). Cardiolipin biosynthesis occurs mainly in the mitochondria, but there also exists an alternative synthesis route for CDP-diacylglycerol that takes place in the endoplasmic reticulum. This second route may supplement this pathway. All membrane-localized enzymes are coloured dark green in the image. First, dihydroxyacetone phosphate (or glycerone phosphate) from glycolysis is used by the cytosolic enzyme glycerol-3-phosphate dehydrogenase [NAD(+)] to synthesize sn-glycerol 3-phosphate. Second, the mitochondrial outer membrane enzyme glycerol-3-phosphate acyltransferase esterifies an acyl-group to the sn-1 position of sn-glycerol 3-phosphate to form 1-acyl-sn-glycerol 3-phosphate (lysophosphatidic acid or LPA). Third, the enzyme 1-acyl-sn-glycerol-3-phosphate acyltransferase converts LPA into phosphatidic acid (PA or 1,2-diacyl-sn-glycerol 3-phosphate) by esterifying an acyl-group to the sn-2 position of the glycerol backbone. PA is then transferred to the inner mitochondrial membrane to continue cardiolipin synthesis. Fourth, magnesium-dependent phosphatidate cytidylyltransferase catalyzes the conversion of PA into CDP-diacylglycerol. Fifth, CDP-diacylglycerol--glycerol-3-phosphate 3-phosphatidyltransferase synthesizes phosphatidylglycerophosphate (PGP). Sixth, phosphatidylglycerophosphatase and protein-tyrosine phosphatase dephosphorylates PGP to form phosphatidylglycerol (PG). Last, cardiolipin synthase catalyzes the synthesis of cardiolipin by transferring a phosphatidyl group from a second CDP-diacylglycerol to PG. It requires a divalent metal cation cofactor.

## Proteins
Glycerol-3-phosphate dehydrogenase [NAD(+)], cytoplasmic (Gpd1, P13707); Glycerol-3-phosphate dehydrogenase [NAD(+)], cytoplasmic (Gpd1, Q5DTS5); 1-Acyl-sn-glycerol-3-phosphate acyltransferase epsilon (Agpat5, Q9D1E8); 1-acyl-sn-glycerol-3-phosphate acyltransferase epsilon (Agpat5, Q8CGN6); Phosphatidate cytidylyltransferase 2 (Cds2, Q99L43); Phosphatidate cytidylyltransferase 2 (Cds2, Q6NSU1); CDP-diacylglycerol--glycerol-3-phosphate 3-phosphatidyltransferase, mitochondrial (Pgs1, Q8BHF7); CDP-diacylglycerol--glycerol-3-phosphate 3-phosphatidyltransferase, mitochondrial (Pgs1, Q8R4R7); Phosphatidylglycerophosphatase and protein-tyrosine phosphatase 1 (Ptpmt1, Q66GT5); Phosphatidylglycerophosphatase and protein-tyrosine phosphatase 1 (Ptpmt1, Q9D622); Glycerol-3-phosphate acyltransferase; Cardiolipin synthase

## Genes in the diagram
Gpam, Crls1

## Metabolites
CDP-DG(18:0/20:4(5Z,8Z,11Z,14Z)); Coenzyme A; Cytidine monophosphate; Cytidine triphosphate; Dihydroxyacetone phosphate; Eicosatrienoyl-CoA; Glycerol 3-phosphate; Hydrogen Ion; LysoPA(16:1(9Z)/0:0); NAD; NADH; PG(16:0/16:0); Phosphate; Pyrophosphate; Water

## Reactions among these elements
1. Dihydroxyacetone phosphate + NADH => Glycerol 3-phosphate + NAD; catalyst: Glycerol-3-phosphate dehydrogenase [NAD(+)], cytoplasmic (Gpd1)

## References
PMID 3027100, PMID 3755721, PMID 3015943, PMID 1721057, PMID 16682971, PMID 16141072